Nucleotide interconversion in Streptococcus pneumoniae SPN034183
Subsystem of AGORA2 Streptococcus pneumoniae SPN034183, a genome-scale metabolic model of Streptococcus pneumoniae SPN034183, version 2.01. It holds 53 reactions and 24 genes.

- AMP + ATP ⇌ 2 ADP in the cytosol. Adenylate Kinase (EC 2.7.4.3), encoded by 869304.3.299_17.peg.
- AMP + triphosphate(5-) ⇌ ADP + Diphosphate in the cytosol. adenylate kinase (Inorganic triphosphate) (EC 2.7.4.3), encoded by SPN034183_RS01400.
- AMP + GTP ⇌ ADP + GDP in the cytosol. Adentylate Kinase (GTP) (EC 2.7.4.10, 2.7.4.4), encoded by 869304.3.299_17.peg.
- ATP → 3,5-cyclic AMP(1-) + Diphosphate in the cytosol. Adenylate Cyclase (EC 4.6.1.1), encoded by SPN034183_RS05425 or SPN034183_RS05425.
- ADPribose + H2O → AMP + 2 H+ + alpha-D-Ribose 5-phosphate in the cytosol. ADPribose Diphosphatase (EC 3.6.1.13), encoded by SPN034183_RS04840.
- H2O + adenosine 3,5-bismonophosphate(4-) → AMP + phosphate in the cytosol. 3, 5-Bisphosphate Nucleotidase (EC 3.1.3.7, 3.1.3.97), no gene assigned.
- ATP + Cytidine → ADP + CMP + H+ in the cytosol. ATPcytidine 5-Phosphotransferase (EC 2.7.1.213, 2.7.1.48), encoded by SPN034183_RS05860.
- Cytidine + GTP → CMP + GDP + H+ in the cytosol. cytidine kinase (GTP) (EC 2.7.1.213, 2.7.1.48), encoded by SPN034183_RS05860.
- ATP + CMP ⇌ ADP + CDP in the cytosol. Cytidylate Kinase (CMP) (EC 2.7.4.14, 2.7.4.25), encoded by SPN034183_RS07615.
- AMP + CTP ⇌ ADP + CDP in the cytosol. adenylate kinase (CTP), encoded by 869304.3.299_17.peg.
- ATP + CDP ⇌ ADP + CTP in the cytosol. Nucleoside-Diphosphate Kinase (ATP:CDP) (EC 2.7.4.6), encoded by SPN034183_RS09445.
- CTP + Reduced thioredoxin → dCTP + H2O + Oxidized thioredoxin in the cytosol. ribonucleoside-triphosphate reductase (CTP) (EC 1.17.4.2), encoded by SPN034183_RS01265.
- AMP + dCTP ⇌ ADP + dCDP in the cytosol. adenylate kinase (dCTP), encoded by 869304.3.299_17.peg.
- ATP + dCMP ⇌ ADP + dCDP in the cytosol. Cytidylate Kinase (dCMP) (EC 2.7.4.13, 2.7.4.14, 2.7.4.25), encoded by SPN034183_RS07615.
- ATP + dCDP ⇌ ADP + dCTP in the cytosol. Nucleoside-Diphosphate Kinase (ATP:dCDP) (EC 2.7.4.6), encoded by SPN034183_RS09445.
- CDP + Reduced thioredoxin → dCDP + H2O + Oxidized thioredoxin in the cytosol. Ribonucleoside-Diphosphate Reductase (CDP) (EC 1.17.4.1), encoded by SPN034183_RS05735 and SPN034183_RS05730 and SPN034183_RS01130.
- ATP + dGMP ⇌ ADP + dGDP in the cytosol. Deoxyguanylate Kinase (dGMP:ATP) (EC 2.7.4.12, 2.7.4.13, 2.7.4.8), encoded by SPN034183_RS08305.
- AMP + dGTP ⇌ ADP + dGDP in the cytosol. adenylate kinase (dGTP), encoded by 869304.3.299_17.peg.
- ATP + dGDP ⇌ ADP + dGTP in the cytosol. Nucleoside-Diphosphate Kinase (ATP:dGDP) (EC 2.7.4.6), encoded by SPN034183_RS09445.
- ATP + Deoxyuridine → ADP + dUMP + H+ in the cytosol. Deoxyuridine Kinase (ATP:Deoxyuridine) (EC 2.7.1.145, 2.7.1.21), encoded by SPN034183_RS04990.
- dUMP + 5,10-Methylenetetrahydrofolate → 7,8-Dihydrofolate + dTMP in the cytosol. Thymidylate Synthase (EC 2.1.1.45), encoded by 869304.3.717_20.peg.
- ATP + dTMP → ADP + dTDP in the cytosol. DTMP Kinase (EC 2.7.4.12, 2.7.4.13, 2.7.4.9), encoded by SPN034183_RS04560.
- AMP + dTTP ⇌ ADP + dTDP in the cytosol. adenylate kinase (dTTP), encoded by 869304.3.299_17.peg.
- ATP + dTDP ⇌ ADP + dTTP in the cytosol. Nucleoside-Diphosphate Kinase (ATP:dTDP) (EC 2.7.4.6), encoded by SPN034183_RS09445.
- Deoxyuridine + phosphate ⇌ 2-Deoxy-D-ribose 1-phosphate + uracil in the cytosol. Deoxyuridine Phosphorylase (EC 2.4.2.1, 2.4.2.2, 2.4.2.3, 2.4.2.4), encoded by (SPN034183_RS04020 or SPN034183_RS04000) or SPN034183_RS04050.
- ATP + GDP ⇌ ADP + GTP in the cytosol. Nucleoside-Diphosphate Kinase (ATP:GDP) (EC 2.7.4.6), encoded by SPN034183_RS09445.
- ATP + UDP ⇌ ADP + UTP in the cytosol. Nucleoside-Diphosphate Kinase (ATP:UDP) (EC 2.7.4.6), encoded by 869304.3.2016_16.peg.
- ATP + Ammonium + UTP → ADP + CTP + 2 H+ + phosphate in the cytosol. CTP Synthase (NH3) (EC 6.3.4.2), encoded by SPN034183_RS02510.
- Cytidine + UTP → CMP + H+ + UDP in the cytosol. UTPcytidine 5-phosphotransferase (EC 2.7.1.48), encoded by SPN034183_RS05860.
- Reduced thioredoxin + UTP → dUTP + H2O + Oxidized thioredoxin in the cytosol. ribonucleoside-triphosphate reductase (UTP) (EC 1.17.4.2), encoded by SPN034183_RS01265.
- AMP + dUTP ⇌ ADP + dUDP in the cytosol. adenylate kinase (dUTP), encoded by 869304.3.299_17.peg.
- ATP + dUDP ⇌ ADP + dUTP in the cytosol. Nucleoside-Diphosphate Kinase (ATP:dUDP) (EC 2.7.4.6), encoded by SPN034183_RS09445.
- AMP + UTP ⇌ ADP + UDP in the cytosol. Uridine triphosphate:AMP phosphotransferase (EC 2.7.4.10), encoded by 869304.3.299_17.peg.
- Adenosine + phosphate ⇌ Adenine + alpha-D-Ribose 1-phosphate in the cytosol. Purine-Nucleoside Phosphorylase (Adenosine) (EC 2.4.2.1), encoded by SPN034183_RS04020 or SPN034183_RS04000.
- phosphate + xanthosine ⇌ alpha-D-Ribose 1-phosphate + Xanthine in the cytosol. Purine-Nucleoside Phosphorylase (Xanthosine) (EC 2.4.2.-, 2.4.2.1), encoded by SPN034183_RS04000 or SPN034183_RS04020.
- ADP + Reduced thioredoxin → dADP + H2O + Oxidized thioredoxin in the cytosol. Ribonucleoside-Diphosphate Reductase (ADP) (EC 1.17.4.1), encoded by SPN034183_RS05735 and SPN034183_RS05730 and SPN034183_RS01130.
- AMP + dATP ⇌ ADP + dADP in the cytosol. adenylate kinase (dATP), encoded by 869304.3.299_17.peg.
- dATP + GMP ⇌ dADP + GDP in the cytosol. guanylate kinase (GMPdATP) (EC 2.7.4.8), encoded by SPN034183_RS08305.
- ATP + dADP ⇌ ADP + dATP in the cytosol. Nucleoside-Diphosphate Kinase (ATP:dADP) (EC 2.7.4.6), encoded by SPN034183_RS09445.
- ATP + dAMP(2-) ⇌ ADP + dADP in the cytosol. ATP:AMP Phosphotransferase Ec:2.7.4.11, encoded by SPN034183_RS01400.
- GDP + Reduced thioredoxin → dGDP + H2O + Oxidized thioredoxin in the cytosol. Ribonucleoside-Diphosphate Reductase (GDP) (EC 1.17.4.1), encoded by SPN034183_RS05735 and SPN034183_RS05730 and SPN034183_RS01130.
- Reduced thioredoxin + UDP → dUDP + H2O + Oxidized thioredoxin in the cytosol. Ribonucleoside-Diphosphate Reductase (UDP) (EC 1.17.4.1), encoded by SPN034183_RS05735 and SPN034183_RS05730 and SPN034183_RS01130.
- ATP + Reduced thioredoxin → dATP + H2O + Oxidized thioredoxin in the cytosol. ribonucleoside-triphosphate reductase (ATP) (EC 1.17.4.2), encoded by SPN034183_RS01265.
- GTP + Reduced thioredoxin → dGTP + H2O + Oxidized thioredoxin in the cytosol. ribonucleoside-triphosphate reductase (GTP) (EC 1.17.4.2), encoded by SPN034183_RS01265.
- ATP + Thymidine → ADP + dTMP + H+ in the cytosol. Thymidine Kinase (ATP:Thymidine) (EC 2.7.1.145, 2.7.1.21), encoded by SPN034183_RS04990.
- ATP + UMP ⇌ ADP + UDP in the cytosol. UMP Kinase (EC 2.7.4.14, 2.7.4.22, 2.7.4.4), no gene assigned.
- L-aspartate + GTP + IMP → N6-(1,2-Dicarboxyethyl)-AMP + GDP + 2 H+ + phosphate in the cytosol. Adenylosuccinate Synthase (EC 6.3.4.4), encoded by 869304.3.21.peg.
- Cytidine + ITP(3-) → CMP + H+ + IDP(3-) in the cytosol. ITPcytidine 5-phosphotransferase (EC 2.7.4.14), encoded by SPN034183_RS07615.
- ATP + IDP(3-) ⇌ ADP + ITP(3-) in the cytosol. Nucleoside-Diphosphate Kinase (ATP:IDP) (EC 2.7.4.6), encoded by SPN034183_RS09445.
- ATP + GMP ⇌ ADP + GDP in the cytosol. Guanylate Kinase (GMP:ATP) (EC 2.7.4.8), encoded by SPN034183_RS08305.
- GMP + 2 H+ + NADPH → IMP + NADP+ + Ammonium in the cytosol. GMP Reductase (EC 1.7.1.7), encoded by 869304.3.1307.peg.
- H2O + IMP + NAD+ → H+ + NADH + Xanthosine 5-phosphate in the cytosol. IMP Dehydrogenase (EC 1.1.1.205), encoded by 869304.3.1489_19.peg.
- ATP + L-glutamine + H2O + Xanthosine 5-phosphate → AMP + L-glutamate + GMP + 2 H+ + Diphosphate in the cytosol. GMP Synthase (EC 6.3.5.2), encoded by 869304.3.2299_17.peg.